# Protein export - Candidatus Liberibacter asiaticus Ishi-1
KEGG pathway lat03060
Organism: Candidatus Liberibacter asiaticus Ishi-1 (Prokaryotes > Bacteria > Alphaproteobacteria > Liberibacter)
Projected from a reference pathway through KEGG orthologs, so not all of it need apply to this organism.
Only part of this genome's gene assignments is listed here.
Class: Genetic Information Processing > Folding, sorting and degradation

Genes
  secA (CGUJ_01060): preprotein translocase subunit SecA [K03070; EC 7.4.2.8]
  secB (CGUJ_03540): preprotein translocase subunit SecB [K03071]
  secY (CGUJ_00630): preprotein translocase subunit SecY [K03076]
  lepB (CGUJ_04190): type I signal peptidase [K03100; EC 3.4.21.89]
  lspA (CGUJ_03180): lipoprotein signal peptidase transmembrane [K03101; EC 3.4.23.36]
  ffh (CGUJ_02990): signal recognition particle protein [K03106; EC 3.6.5.4]
  CGUJ_02980: cell division protein [K03110]
  yajC (CGUJ_05090): preprotein translocase subunit YajC [K03210]
